Terpenoid backbone biosynthesis - Methanothermobacter sp. MT-2
KEGG pathway metz00900
Organism: Methanothermobacter sp. MT-2 (Prokaryotes > Archaea > Methanobacteriota > Methanothermobacter)
Derived from the reference map by orthology, which does not show that the pathway is active here.
Class: Metabolism > Metabolism of terpenoids and polyketides

Terpenoids, also known as isoprenoids, are a large class of natural products consisting of isoprene (C5) units. There are two biosynthetic pathways, the mevalonate pathway and the non-mevalonate pathway or the MEP/DOXP pathway, for the terpenoid building blocks: isopentenyl diphosphate (IPP) and dimethylallyl diphosphate (DMAPP). The action of prenyltransferases then generates higher-order building blocks: geranyl diphosphate (GPP), farsenyl diphosphate (FPP), and geranylgeranyl diphosphate (GGPP), which are the precursors of monoterpenoids (C10), sesquiterpenoids (C15), and diterpenoids (C20), respectively. Condensation of these building blocks gives rise to the precursors of sterols (C30) and carotenoids (C40). The MEP/DOXP pathway is absent in higher animals and fungi, but in green plants the MEP/DOXP and mevalonate pathways co-exist in separate cellular compartments. The MEP/DOXP pathway, operating in the plastids, is responsible for the formation of essential oil monoterpenes and linalyl acetate, some sesquiterpenes, diterpenes, and carotenoids and phytol. The mevalonate pathway, operating in the cytosol, gives rise to triterpenes, sterols, and most sesquiterpenes.

C5 isoprenoid biosynthesis, mevalonate pathway, archaea (module M00849, complete in this genome):
Step 1: Acetyl-CoA <=> Acetoacetyl-CoA. 2 Acetyl-CoA <=> CoA + Acetoacetyl-CoA (R00238, EC 2.3.1.9). Catalysed by acetyl-CoA C-acetyltransferase: METMT2_0860.
Step 2: Acetoacetyl-CoA + Acetyl-CoA => (S)-3-Hydroxy-3-methylglutaryl-CoA. (S)-3-Hydroxy-3-methylglutaryl-CoA + CoA <=> Acetyl-CoA + H2O + Acetoacetyl-CoA (R01978, EC 2.3.3.10). Catalysed by hydroxymethylglutaryl-CoA synthase: METMT2_0859.
Step 3: (S)-3-Hydroxy-3-methylglutaryl-CoA => (R)-Mevalonate. (R)-Mevalonate + CoA + 2 NADP+ <=> (S)-3-Hydroxy-3-methylglutaryl-CoA + 2 NADPH + 2 H+ (R02082, EC 1.1.1.34). Catalysed by hydroxymethylglutaryl-CoA reductase (NADPH): METMT2_0839.
Step 4: (R)-Mevalonate => (R)-5-Phosphomevalonate. ATP + (R)-Mevalonate <=> ADP + (R)-5-Phosphomevalonate (R02245, EC 2.7.1.36). Catalysed by mevalonate kinase: METMT2_0294.
Step 5: (R)-5-Phosphomevalonate => trans-Anhydromevalonate 5-phosphate. (R)-5-Phosphomevalonate <=> trans-Anhydromevalonate 5-phosphate + H2O (R12894, EC 4.2.1.182). Catalysed by phosphomecalonate degydratase small subunit: METMT2_0007; phosphomecalonate degydratase large subunit: METMT2_0081.
Step 6: trans-Anhydromevalonate 5-phosphate => Isopentenyl phosphate. trans-Anhydromevalonate 5-phosphate <=> Isopentenyl phosphate + CO2 (R12895, EC 4.1.1.126). Catalysed by flavin prenyltransferase: METMT2_0517; anhydromevalonate phosphate decarboxylase: METMT2_0059.
Step 7: From the product of step 3: (R)-Mevalonate => (R)-Mevalonate 3-phosphate. Reaction R10779. No gene is listed for this step.
Step 8: (R)-Mevalonate 3-phosphate => (R)-Mevalonate 3,5-bisphosphate. Reaction R10780. No gene is listed for this step.
Step 9: (R)-Mevalonate 3,5-bisphosphate => Isopentenyl phosphate. Reaction R10781. No gene is listed for this step.
Step 10: Isopentenyl phosphate => Isopentenyl diphosphate. ATP + Isopentenyl phosphate <=> ADP + Isopentenyl diphosphate (R10093, EC 2.7.4.26). Catalysed by isopentenyl phosphate kinase: METMT2_0295.
Step 11: Isopentenyl diphosphate <=> Dimethylallyl diphosphate (R01123, EC 5.3.3.2). Catalysed by isopentenyl-diphosphate Delta-isomerase: METMT2_0296.

C10-C20 isoprenoid biosynthesis, bacteria (module M00364, complete in this genome):
Step 1: Dimethylallyl diphosphate + Isopentenyl diphosphate => Geranyl diphosphate. Dimethylallyl diphosphate + Isopentenyl diphosphate <=> Diphosphate + Geranyl diphosphate (R01658, EC 2.5.1.1). Catalysed by geranylgeranyl diphosphate synthase, type I: METMT2_0298.
Step 2: Geranyl diphosphate + Isopentenyl diphosphate => trans,trans-Farnesyl diphosphate. Geranyl diphosphate + Isopentenyl diphosphate <=> Diphosphate + trans,trans-Farnesyl diphosphate (R02003, EC 2.5.1.10). Catalysed by geranylgeranyl diphosphate synthase, type I: METMT2_0298.
Step 3: trans,trans-Farnesyl diphosphate + Isopentenyl diphosphate => Geranylgeranyl diphosphate. trans,trans-Farnesyl diphosphate + Isopentenyl diphosphate <=> Diphosphate + Geranylgeranyl diphosphate (R02061, EC 2.5.1.29). Catalysed by geranylgeranyl diphosphate synthase, type I: METMT2_0298.

Further reactions:
* Geranylgeranyl diphosphate => tritrans,heptacis-Undecaprenyl diphosphate. Geranylgeranyl diphosphate + 7 Isopentenyl diphosphate <=> 7 Diphosphate + tritrans,heptacis-Undecaprenyl diphosphate (R09730, EC 2.5.1.89). Catalysed by tritrans,polycis-undecaprenyl-diphosphate synthase [geranylgeranyl-diphosphate specific]: METMT2_0676.

Modules complete in this genome:
* C10-C20 isoprenoid biosynthesis, bacteria (M00364)
* C10-C20 isoprenoid biosynthesis, archaea (M00365)
* C5 isoprenoid biosynthesis, mevalonate pathway, archaea (M00849)
